One subsystem of AGORA2 Escherichia coli P0299917 4, a genome-scale metabolic model of Escherichia coli P0299917 4, version 2.01: 27 reactions and 28 genes.

1. 3-hydroxycinnamate hydroxylase, EC 1.14.13.-
   3-hydroxycinnamic acid + H+ + NADH + O2 → 2,3-dihydroxicinnamic acid + H2O + NAD+  (cytosol)
   Genes: ECP02999174_RS01765
   MetaNetX MNXR156

2. 3-(3-hydroxy-phenyl)propionate hydroxylase, EC 1.14.13.-
   3-(3-hydroxy-phenyl)propionate + H+ + NADH + O2 → 3-(2,3-Dihydroxyphenyl)propanoate + H2O + NAD+  (cytosol)
   Genes: ECP02999174_RS01765
   MetaNetX MNXR162

3. Cinnamate dioxygenase, EC 1.14.12.19, 1.14.12.-
   trans-Cinnamate + H+ + NADH + O2 → cis-3-(3-carboxyethenyl)-3,5-cyclohexadiene-1,2-diol + NAD+  (cytosol)
   Genes: ECP02999174_RS14600 or ECP02999174_RS14605
   MetaNetX MNXR1169

4. 2,3-dihydroxycinnamate dehydrogenase, EC 1.3.1.87
   cis-3-(3-carboxyethenyl)-3,5-cyclohexadiene-1,2-diol + NAD+ → 2,3-dihydroxicinnamic acid + H+ + NADH  (cytosol)
   Genes: ECP02999174_RS14615
   MetaNetX MNXR1546

5. 3-deoxy-D-arabino-heptulosonate 7-phosphate synthetase, EC 4.1.2.15
   D-Erythrose 4-phosphate + H2O + Phosphoenolpyruvate → 2-Dehydro-3-deoxy-D-arabino-heptonate 7-phosphate + phosphate  (cytosol)
   Genes: unknown genes and (ECP02999174_RS13500 or ECP02999174_RS09795 or ECP02999174_RS14930)
   MetaNetX MNXR1486

6. 3-dehydroquinate synthase, EC 4.2.3.4
   2-Dehydro-3-deoxy-D-arabino-heptonate 7-phosphate → 3-Dehydroquinate + phosphate  (cytosol)
   Genes: ECP02999174_RS19290
   MetaNetX MNXR1594

7. 3-dehydroquinate dehydratase, irreversible, EC 4.2.1.10
   3-Dehydroquinate → 3-Dehydroshikimate + H2O  (cytosol)
   Genes: ECP02999174_RS09730
   MetaNetX MNXR55233

8. shikimate dehydrogenase, EC 1.1.1.25
   3-Dehydroshikimate + H+ + NADPH ⇌ NADP+ + Shikimate  (cytosol)
   Genes: ECP02999174_RS18810 or ECP02999174_RS09725
   MetaNetX MNXR55917

9. shikimate kinase, EC 2.7.1.71
   ATP + Shikimate → ADP + H+ + Shikimate 5-phosphate  (cytosol)
   Genes: 1116050.3.3809_1.peg
   MetaNetX MNXR4842

10. 3-phosphoshikimate 1-carboxyvinyltransferase, EC 2.5.1.19
   Phosphoenolpyruvate + Shikimate 5-phosphate ⇌ 5-O-(1-Carboxyvinyl)-3-phosphoshikimate + phosphate  (cytosol)
   Genes: 1116050.3.1029_6.peg
   MetaNetX MNXR4464

11. chorismate synthase, EC 4.2.3.5
   5-O-(1-Carboxyvinyl)-3-phosphoshikimate → chorismate + phosphate  (cytosol)
   Genes: 1116050.3.2598_9.peg
   MetaNetX MNXR1160

12. chorismate mutase, EC 5.4.99.5
   chorismate → Prephenate  (cytosol)
   Genes: 1116050.3.2931_10_13.peg or 1116050.3.2932_10_23.peg
   MetaNetX MNXR1159

13. L-arogenate:2-oxoglutarate aminotransferase, EC 2.6.1.57
   L-Arogenate + Oxaloacetate ⇌ L-aspartate + Prephenate  (cytosol)
   Genes: 1116050.3.1049_21.peg or 1116050.3.2298_20.peg or 1116050.3.4579_16.peg or 1116050.3.4947_21.peg
   MetaNetX MNXR8691

14. prephenate dehydratase, EC 4.2.1.51
   H+ + Prephenate → CO2 + H2O + keto-phenylpyruvate  (cytosol)
   Genes: 1116050.3.2931_10_13.peg
   MetaNetX MNXR4404

15. Phenylalanine Transaminase, EC 2.6.1.1, 2.6.1.42, 2.6.1.5, 2.6.1.57, 2.6.1.58, 2.6.1.9
   2-Oxoglutarate + L-phenylalanine ⇌ L-glutamate + keto-phenylpyruvate  (cytosol)
   Genes: 1116050.3.1049_21.peg or 1116050.3.2298_20.peg or 1116050.3.4579_16.peg or 1116050.3.4947_21.peg
   Rhea 25155; KEGG R00694; MetaNetX MNXR102631

16. Phenylpyruvate:Oxygen Oxidoreductase (Hydroxylating, Decarboxylating), EC 1.13.11.27
   O2 + keto-phenylpyruvate → 2-Hydroxyphenylacetate + CO2  (cytosol)
   Genes: ECP02999174_RS24000
   Rhea 31110; KEGG R01372; MetaNetX MNXR103126

17. 2-hydroxy-6-ketonona-2,4-dienedioic acid hydrolase, EC 3.7.1.-
   H2O + 2-Hydroxy-6-oxonona-2,4-diene-1,9-dioate → H+ + 2-Oxopent-4-enoate + Succinate  (cytosol)
   Genes: ECP02999174_RS01775
   MetaNetX MNXR71753

18. 2-oxopent-4-enoate hydratase, EC 4.2.1.80
   H2O + 2-Oxopent-4-enoate → 4-Hydroxy-2-oxopentanoate  (cytosol)
   Genes: ECP02999174_RS01780
   MetaNetX MNXR69594

19. 4-hydroxy-2-oxopentanoate aldolase, EC 4.1.3.39
   4-Hydroxy-2-oxopentanoate → Acetaldehyde + Pyruvate  (cytosol)
   Genes: ECP02999174_RS01790
   MetaNetX MNXR2997

20. 2-hydroxy-6-ketononotrienedioate hydrolase, EC 3.7.1.14
   H2O + 2-hydroxy-6-ketononatrienedioate → Fumarate + H+ + 2-Oxopent-4-enoate  (cytosol)
   Genes: ECP02999174_RS01775
   MetaNetX MNXR79300

21. Melilotate 3-monooxygenase, EC 1.14.13.4
   H+ + Melilotate + NADH + O2 → 3-(2,3-Dihydroxyphenyl)propanoate + H2O + NAD+  (cytosol)
   Genes: ECP02999174_RS01765
   MetaNetX MNXR7422

22. Phenylpropanoate Dioxygenase, EC 1.14.12.19
   H+ + NADH + O2 + Phenylpropanoate → cis-3-(3-carboxyethyl)-3,5-cyclohexadiene-1,2-diol + NAD+  (cytosol)
   Genes: ECP02999174_RS14600 or ECP02999174_RS14605 or (ECP02999174_RS14620 and ECP02999174_RS14610)
   MetaNetX MNXR4410

23. 2,3-dihydroxyphenylpropionate dehydrogenase, EC 1.3.1.87
   cis-3-(3-carboxyethyl)-3,5-cyclohexadiene-1,2-diol + NAD+ → 3-(2,3-Dihydroxyphenyl)propanoate + H+ + NADH  (cytosol)
   Genes: ECP02999174_RS14615
   MetaNetX MNXR1582

24. Phenylacetaldehyde:NAD+ Oxidoreductase Phenylalanine Metabolism Styrene Degradation, EC 1.2.1.5
   H2O + NAD+ + phenylacetaldehyde → 2 H+ + NADH + phenylacetate  (cytosol)
   Genes: ECP02999174_RS07970
   MetaNetX MNXR652

25. Phenylacetate Coenzyme A Ligase, EC 6.2.1.30
   ATP + CoA + phenylacetate → AMP + phenylacetyl-CoA(4-) + Diphosphate  (cytosol)
   Genes: ECP02999174_RS08035
   Rhea 20959; KEGG R02539; MetaNetX MNXR102315

26. predicted multicomponent oxygenase/reductase subunit for phenylacetic acid degradation, EC 1.14.13.149
   H2O + O2 + phenylacetyl-CoA(4-) → cis-dihydrodiol derivative of phenylacetyl-CoA  (cytosol)

27. Beta-ketoadipyl-CoA thiolase, EC 2.3.1.16
   CoA + cis-dihydrodiol derivative of phenylacetyl-CoA + H2O → Acetyl-CoA + 3-hydroxyadipyl-CoA  (cytosol)

Subsystem: Phenylalanine metabolism